RNA polymerase - Streptomyces lydicus 103
KEGG pathway slc03020
Organism: Streptomyces lydicus 103 (Prokaryotes > Bacteria > Actinomycetota > Streptomyces)
Projected from a reference pathway through KEGG orthologs, so not all of it need apply to this organism.
Class: Genetic Information Processing > Transcription

Genes:
* SL103_02170: DNA-directed RNA polymerase subunit beta [K03043; EC 2.7.7.6]
* SL103_02175: DNA-directed RNA polymerase subunit beta' [K03046; EC 2.7.7.6]
* SL103_02350: DNA-directed RNA polymerase subunit alpha [K03040; EC 2.7.7.6]
* SL103_12145: DNA-directed RNA polymerase subunit omega [K03060; EC 2.7.7.6]
